One subsystem of SRR9220650.asm1 (Gibbons-Lab/2021_microbiome_course_data), a genome-scale metabolic model of an organism or community that the file does not name: 15 reactions and 15 genes.
The model file names no subsystems; reactions are grouped by the subsystem or pathway that their identifiers have in BiGG, VMH, KEGG or MetaCyc, so a group may be only a fragment of its pathway.

- ATP + Alpha-D-Ribose 5-phosphate <-> AMP + H+ + 5-Phospho-alpha-D-ribose 1-diphosphate in the cytosol. Phosphoribosylpyrophosphate synthetase (EC 2.7.6.1), encoded by k141_64_113 or k141_77_441.
- ATP + 5-Phospho-alpha-D-ribose 1-diphosphate -> Diphosphate + 1-(5-Phosphoribosyl)-ATP in the cytosol. ATP phosphoribosyltransferase (EC 2.4.2.17), encoded by k141_141_206.
- H2O + 1-(5-Phosphoribosyl)-ATP -> H+ + Diphosphate + 1-(5-Phosphoribosyl)-AMP in the cytosol. Phosphoribosyl-ATP pyrophosphatase (EC 3.6.1.31), encoded by k141_113_194 or k141_141_199 or k141_141_205.
- H2O + 1-(5-Phosphoribosyl)-AMP -> 1-(5-Phosphoribosyl)-5-[(5-phosphoribosylamino)methylideneamino]imidazole-4-carboxamide in the cytosol. Phosphoribosyl-AMP cyclohydrolase (EC 3.5.4.19), encoded by k141_141_199 or k141_141_205.
- 1-(5-Phosphoribosyl)-5-[(5-phosphoribosylamino)methylideneamino]imidazole-4-carboxamide <-> 5-[(5-phospho-1-deoxyribulos-1-ylamino)methylideneamino]-1-(5-phosphoribosyl)imidazole-4-carboxamide in the cytosol. 1-(5-phosphoribosyl)-5-[(5-phosphoribosylamino)methylideneamino)imidazole-4-carboxamide isomerase (EC 5.3.1.16), encoded by k141_141_201.
- L-Glutamine + 5-[(5-phospho-1-deoxyribulos-1-ylamino)methylideneamino]-1-(5-phosphoribosyl)imidazole-4-carboxamide -> 5-Amino-1-(5-Phospho-D-ribosyl)imidazole-4-carboxamide + D-erythro-1-(Imidazol-4-yl)glycerol 3-phosphate + L-Glutamate + H+ in the cytosol. Imidazole-glycerol-3-phosphate synthase (EC 2.4.2.-, 4.1.3.-), encoded by k141_141_200 or k141_141_202 or (k141_141_200 and k141_141_202).
- D-erythro-1-(Imidazol-4-yl)glycerol 3-phosphate -> H2O + 3-(Imidazol-4-yl)-2-oxopropyl phosphate in the cytosol. Imidazoleglycerol-phosphate dehydratase (EC 4.2.1.19), encoded by k141_141_203.
- L-Glutamate + 3-(Imidazol-4-yl)-2-oxopropyl phosphate -> 2-Oxoglutarate + L-Histidinol phosphate in the cytosol. Histidinol-phosphate transaminase (EC 2.6.1.9), encoded by k141_113_136 or k141_141_202 or k141_141_204 or k141_48_78 or k141_79_137 or (k141_141_202 and k141_141_204).
- H2O + L-Histidinol phosphate -> L-Histidinol + Phosphate in the cytosol. Histidinol-phosphatase (EC 3.1.3.15), encoded by k141_141_203 or k141_79_267.
- H2O + L-Histidinol + 2 NAD+ -> 3 H+ + L-Histidine + 2 NADH in the cytosol. Histidinol dehydrogenase, cytosol (EC 1.1.1.23), encoded by k141_141_205.
- L-Histidine -> Ammonium + Urocanate in the cytosol. Histidase r (EC 4.3.1.3), no gene assigned.
- H2O + Urocanate -> 4-Imidazolone-5-propanoate in the cytosol. Urocanase (EC 4.2.1.49), no gene assigned.
- H2O + L-Histidinol + 2 NAD+ -> 3 H+ + L-Histidine + 2 NADH in the cytosol. Histidinol dehydrogenase (EC 1.1.1.23), encoded by k141_141_205.
- L-Histidinol + NAD+ <-> H+ + L-histidinal + NADH in the cytosol. Histidinol dehydrogenase step (Histidinal forming), encoded by k141_141_205.
- H2O + L-histidinal + NAD+ -> 2 H+ + L-Histidine + NADH in the cytosol. Histidinol dehydrogenase (histidine forming), encoded by k141_141_205.

Subsystem: Histidine metabolism